One subsystem of SRR9219860.asm1 (Gibbons-Lab/2021_microbiome_course_data), a genome-scale metabolic model of an organism or community that the file does not name: 162 reactions and 32 genes.
The model file names no subsystems; reactions are grouped by the subsystem or pathway that their identifiers have in BiGG, VMH, KEGG or MetaCyc, so a group may be only a fragment of its pathway.

- 2-Acyl-sn-glycero-3-phosphoglycerol (n-C16:1) + Cis-hexadec-9-enoyl-[acyl-carrier protein] (n-C16:1) => Acyl carrier protein + Phosphatidylglycerol (dihexadec-9-enoyl, n-C16:1) in the cytosol. 2 acyl acyl carrier protein glycerophospho glycerol acyltransferase  n C160, encoded by k141_1853_2.
- 2-Acyl-sn-glycero-3-phosphoethanolamine (n-C16:1) + Cis-hexadec-9-enoyl-[acyl-carrier protein] (n-C16:1) => Acyl carrier protein + Phosphatidylethanolamine (dihexadec-9enoyl, n-C16:1) in the cytosol. 2 acyl acyl carrier protein glycerophospho glycerol acyltransferase  n C160, encoded by k141_1853_2.
- 2-Acyl-sn-glycero-3-phosphoethanolamine (n-C14:0) + ATP + Tetradecanoate (n-C14:0) => AMP + Phosphatidylethanolamine (ditetradecanoyl, n-C14:0) + Diphosphate in the cytosol. 2-acyl-glycerophospho-ethanolamine acyltransferase (n-C14:0), encoded by k141_1056_180.
- 2-Acyl-sn-glycero-3-phosphoethanolamine (n-C16:0) + ATP + Hexadecanoate (n-C16:0) => AMP + Phosphatidylethanolamine (dihexadecanoyl, n-C16:0) + Diphosphate in the cytosol. 2-acyl-glycerophospho-ethanolamine acyltransferase (n-C16:0) (EC 2.3.1.40), encoded by k141_1056_180.
- 2-Acyl-sn-glycero-3-phosphoethanolamine (n-C18:0) + ATP + Octadecanoate (n-C18:0) => AMP + Phosphatidylethanolamine (dioctadecanoyl, n-C18:0) + Diphosphate in the cytosol. 2-acyl-glycerophospho-ethanolamine acyltransferase (n-C18:0) (EC 2.3.1.40), encoded by k141_1056_180.
- 2-Acyl-sn-glycero-3-phosphoethanolamine (n-C18:1) + ATP + Octadecenoate (n-C18:1) => AMP + Phosphatidylethanolamine (dioctadec-11-enoyl, n-C18:1) + Diphosphate in the cytosol. 2-acyl-glycerophospho-ethanolamine acyltransferase (n-C18:1), encoded by k141_1056_180.
- 2-Acyl-sn-glycero-3-phosphoglycerol (n-C14:0) + ATP + Tetradecanoate (n-C14:0) => AMP + Phosphatidylglycerol (ditetradecanoyl, n-C14:0) + Diphosphate in the cytosol. 2-acyl-glycerophospho-glycerol acyltransferase (n-C14:0), encoded by k141_1056_180.
- 2-Acyl-sn-glycero-3-phosphoglycerol (n-C16:0) + ATP + Hexadecanoate (n-C16:0) => AMP + Phosphatidylglycerol (dihexadecanoyl, n-C16:0) + Diphosphate in the cytosol. 2-acyl-glycerophospho-glycerol acyltransferase (n-C16:0), encoded by k141_1056_180.
- 2 Phosphatidylglycerol (dihexadecanoyl, n-C16:0) <=> Cardiolipin (tetrahexadecanoyl, n-C16:0) + Glycerol in the cytosol. Cardiolipin synthase (n-C16:0), encoded by k141_1592_246 or k141_360_84.
- 2-Acyl-sn-glycero-3-phosphoglycerol (n-C18:0) + ATP + Octadecanoate (n-C18:0) => AMP + Phosphatidylglycerol (dioctadecanoyl, n-C18:0) + Diphosphate in the cytosol. 2-acyl-glycerophospho-glycerol acyltransferase (n-C18:0), encoded by k141_1056_180.
- 2-Acyl-sn-glycero-3-phosphoglycerol (n-C18:1) + ATP + Octadecenoate (n-C18:1) => AMP + Phosphatidylglycerol (dioctadec-11-enoyl, n-C18:1) + Diphosphate in the cytosol. 2-acyl-glycerophospho-glycerol acyltransferase (n-C18:1), encoded by k141_1056_180.
- Dodecanoyl-ACP (n-C12:0ACP) + H+ + Phosphate => Acyl carrier protein + Dodecanoly-phosphate (n-C12:0) in the cytosol. Acyl-(acyl carrier protein):phosphate acyltransferase (C12:0), encoded by k141_1589_64 or (k141_1589_64 and k141_1589_68).
- Dodecanoly-phosphate (n-C12:0) + Glycerol 3-phosphate => 1-dodecanoyl-sn-glycerol 3-phosphate + H+ + Phosphate in the cytosol. Acyl-phosphate:glycerol-3-phosphate acyltransferase (C12:0), encoded by k141_1056_446 or k141_919_2.
- 1-dodecanoyl-sn-glycerol 3-phosphate + Dodecanoyl-ACP (n-C12:0ACP) => Acyl carrier protein + 1,2-didodecanoyl-sn-glycerol 3-phosphate in the cytosol. 1-tetradecanoyl-sn-glycerol 3-phosphate O-acyltransferase (n-C12:0) (EC 2.3.1.51), encoded by k141_1056_406.
- CTP + H+ + 1,2-didodecanoyl-sn-glycerol 3-phosphate => CDP-1,2-didodecanoylglycerol + Diphosphate in the cytosol. CDP-diacylglycerol synthetase (n-C12:0) (EC 2.7.7.41), encoded by k141_1306_22 or k141_1825_349.
- CDP-1,2-didodecanoylglycerol + H2O => CMP + 2 H+ + 1,2-didodecanoyl-sn-glycerol 3-phosphate in the cytosol. CDP-Diacylglycerol pyrophostatase (n-C12:0) (EC 3.6.1.26), encoded by k141_229_49.
- H2O + 1,2-didodecanoyl-sn-glycerol 3-phosphate => 1,2-Diacyl-sn-glycerol (didodecanoyl, n-C12:0) + Phosphate in the cytosol. Phosphatidate phosphatase (n-C12:0), encoded by k141_360_115.
- 1,2-Diacyl-sn-glycerol (didodecanoyl, n-C12:0) + ATP => ADP + H+ + 1,2-didodecanoyl-sn-glycerol 3-phosphate in the cytosol. Diacylglycerol kinase (n-C12:0), encoded by k141_244_37.
- CDP-1,2-didodecanoylglycerol + Glycerol 3-phosphate => CMP + H+ + Phosphatidylglycerophosphate (didodecanoyl, n-C12:0) in the cytosol. Phosphatidylglycerol synthase (n-C12:0) (EC 2.7.8.5), encoded by k141_624_62.
- H2O + Phosphatidylglycerophosphate (didodecanoyl, n-C12:0) => Phosphatidylglycerol (didodecanoyl, n-C12:0) + Phosphate in the cytosol. Phosphatidylglycerol phosphate phosphatase (n-C14:0) (EC 3.1.3.27), encoded by k141_2386_130 or k141_360_115.
- CDP-1,2-didodecanoylglycerol + L-Serine => CMP + H+ + Phosphatidylserine (didodecanoyl, n-C12:0) in the cytosol. Phosphatidylserine syntase (n-C12:0) (EC 2.7.8.8), encoded by k141_1782_3.
- H+ + Phosphatidylserine (didodecanoyl, n-C12:0) => CO2 + Phosphatidylethanolamine (didodecanoyl, n-C12:0) in the cytosol. Phosphatidylserine decarboxylase (n-C12:0) (EC 4.1.1.65), encoded by k141_244_157.
- Dodecanoly-phosphate (n-C12:0) + H2O => Dodecanoate (n-C12:0) + 2 H+ + Phosphate in the cytosol. Acylphosphatase (C12:0), encoded by k141_263_47.
- 2-Acyl-sn-glycero-3-phosphoethanolamine (n-C12:0) + ATP + Dodecanoate (n-C12:0) => AMP + Phosphatidylethanolamine (didodecanoyl, n-C12:0) + Diphosphate in the cytosol. 2-acyl-glycerophospho-ethanolamine acyltransferase (n-C12:0), encoded by k141_1056_180.
- 2-Acyl-sn-glycero-3-phosphoglycerol (n-C12:0) + ATP + Dodecanoate (n-C12:0) => AMP + Phosphatidylglycerol (didodecanoyl, n-C12:0) + Diphosphate in the cytosol. 2-acyl-glycerophospho-glycerol acyltransferase (n-C12:0), encoded by k141_1056_180.
- H+ + Phosphate + Cis-tetradec-7-enoyl-[acyl-carrier protein] (n-C14:1) => Acyl carrier protein + Tetradecanoyl-phosphate (n-C14:1) in the cytosol. Acyl-(acyl carrier protein):phosphate acyltransferase (C14:1), encoded by k141_1589_64 or (k141_1589_64 and k141_1589_68).
- Glycerol 3-phosphate + Tetradecanoyl-phosphate (n-C14:1) => 1-tetradec-7-enoyl-sn-glycerol 3-phosphate + H+ + Phosphate in the cytosol. Acyl-phosphate:glycerol-3-phosphate acyltransferase (C14:1), encoded by k141_1056_446 or k141_919_2.
- 1-tetradec-7-enoyl-sn-glycerol 3-phosphate + Cis-tetradec-7-enoyl-[acyl-carrier protein] (n-C14:1) => Acyl carrier protein + 1,2-ditetradec-7-enoyl-sn-glycerol 3-phosphate in the cytosol. 1-tetradec-7-enoyl-sn-glycerol 3-phosphate O-acyltransferase (n-C14:1) (EC 2.3.1.51), encoded by k141_1056_406.
- CTP + H+ + 1,2-ditetradec-7-enoyl-sn-glycerol 3-phosphate => CDP-1,2-ditetradec-7-enoylglycerol + Diphosphate in the cytosol. CDP-diacylglycerol synthetase (n-C14:1) (EC 2.7.7.41), encoded by k141_1306_22 or k141_1825_349.
- CDP-1,2-ditetradec-7-enoylglycerol + H2O => CMP + 2 H+ + 1,2-ditetradec-7-enoyl-sn-glycerol 3-phosphate in the cytosol. CDP-Diacylglycerol pyrophostatase (n-C14:1) (EC 3.6.1.26), encoded by k141_229_49.
- H2O + 1,2-ditetradec-7-enoyl-sn-glycerol 3-phosphate => 1,2-Diacyl-sn-glycerol (ditetradec-7-enoyl, n-C14:1) + Phosphate in the cytosol. Phosphatidate phosphatase (n-C14:1), encoded by k141_360_115.
- 1,2-Diacyl-sn-glycerol (ditetradec-7-enoyl, n-C14:1) + ATP => ADP + H+ + 1,2-ditetradec-7-enoyl-sn-glycerol 3-phosphate in the cytosol. Diacylglycerol kinase (n-C14:1), encoded by k141_244_37.
- CDP-1,2-ditetradec-7-enoylglycerol + Glycerol 3-phosphate => CMP + H+ + Phosphatidylglycerophosphate (ditetradec-7-enoyl, n-C14:1) in the cytosol. Phosphatidylglycerol synthase (n-C14:1), encoded by k141_624_62.
- H2O + Phosphatidylglycerophosphate (ditetradec-7-enoyl, n-C14:1) => Phosphatidylglycerol (ditetradec-7-enoyl, n-C14:1) + Phosphate in the cytosol. Phosphatidylglycerol phosphate phosphatase (n-C14:1), encoded by k141_2386_130 or k141_360_115.
- CDP-1,2-ditetradec-7-enoylglycerol + L-Serine => CMP + H+ + Phosphatidylserine (ditetradec-7-enoyl, n-C14:1) in the cytosol. Phosphatidylserine syntase (n-C14:1), encoded by k141_1782_3.
- H+ + Phosphatidylserine (ditetradec-7-enoyl, n-C14:1) => CO2 + Phosphatidylethanolamine (ditetradec-7-enoyl, n-C14:1) in the cytosol. Phosphatidylserine decarboxylase (n-C14:1), encoded by k141_244_157.
- H2O + Tetradecanoyl-phosphate (n-C14:1) => 2 H+ + Phosphate + Tetradecenoate (n-C14:1) in the cytosol. Acylphosphatase (C14:1), encoded by k141_263_47.
- 2-Acyl-sn-glycero-3-phosphoethanolamine (n-C14:1) + ATP + Tetradecenoate (n-C14:1) => AMP + Phosphatidylethanolamine (ditetradec-7-enoyl, n-C14:1) + Diphosphate in the cytosol. 2-acyl-glycerophospho-ethanolamine acyltransferase (n-C14:1), encoded by k141_1056_180.
- 2-Acyl-sn-glycero-3-phosphoglycerol (n-C14:1) + ATP + Tetradecenoate (n-C14:1) => AMP + Phosphatidylglycerol (ditetradec-7-enoyl, n-C14:1) + Diphosphate in the cytosol. 2-acyl-glycerophospho-glycerol acyltransferase (n-C14:1), encoded by k141_1056_180.
- H+ + Cis-hexadec-9-enoyl-[acyl-carrier protein] (n-C16:1) + Phosphate => Acyl carrier protein + Hexadecanoyl-phosphate (n-C16:1) in the cytosol. Acyl-(acyl carrier protein):phosphate acyltransferase (C16:1), encoded by k141_1589_64 or (k141_1589_64 and k141_1589_68).
- Glycerol 3-phosphate + Hexadecanoyl-phosphate (n-C16:1) => 1-hexadec-9-enoyl-sn-glycerol 3-phosphate + H+ + Phosphate in the cytosol. Acyl-phosphate:glycerol-3-phosphate acyltransferase (C16:1), encoded by k141_1056_446 or k141_919_2.
- 1-hexadec-9-enoyl-sn-glycerol 3-phosphate + Cis-hexadec-9-enoyl-[acyl-carrier protein] (n-C16:1) => Acyl carrier protein + 1,2-dihexadec-9-enoyl-sn-glycerol 3-phosphate in the cytosol. 1-hexadec-7-enoyl-sn-glycerol 3-phosphate O-acyltransferase (n-C16:1) (EC 2.3.1.51), encoded by k141_1056_406.
- CTP + H+ + 1,2-dihexadec-9-enoyl-sn-glycerol 3-phosphate => CDP-1,2-dihexadec-9-enoylglycerol + Diphosphate in the cytosol. CDP-diacylglycerol synthetase (n-C16:1) (EC 2.7.7.41), encoded by k141_1306_22 or k141_1825_349.
- CDP-1,2-dihexadec-9-enoylglycerol + H2O => CMP + 2 H+ + 1,2-dihexadec-9-enoyl-sn-glycerol 3-phosphate in the cytosol. CDP-Diacylglycerol pyrophostatase (n-C16:1) (EC 3.6.1.26), encoded by k141_229_49.
- H2O + 1,2-dihexadec-9-enoyl-sn-glycerol 3-phosphate => 1,2-Diacyl-sn-glycerol (dihexadec-9-enoyl, n-C16:1) + Phosphate in the cytosol. Phosphatidate phosphatase (n-C16:1), encoded by k141_360_115.
- 1,2-Diacyl-sn-glycerol (dihexadec-9-enoyl, n-C16:1) + ATP => ADP + H+ + 1,2-dihexadec-9-enoyl-sn-glycerol 3-phosphate in the cytosol. Diacylglycerol kinase (n-C16:1), encoded by k141_244_37.
- CDP-1,2-dihexadec-9-enoylglycerol + Glycerol 3-phosphate => CMP + H+ + Phosphatidylglycerophosphate (dihexadec-9-enoyl, n-C16:1) in the cytosol. Phosphatidylglycerol synthase (n-C16:1) (EC 2.7.8.5), encoded by k141_624_62.
- H2O + Phosphatidylglycerophosphate (dihexadec-9-enoyl, n-C16:1) => Phosphatidylglycerol (dihexadec-9-enoyl, n-C16:1) + Phosphate in the cytosol. Phosphatidylglycerol phosphate phosphatase (n-C16:1) (EC 3.1.3.27), encoded by k141_2386_130 or k141_360_115.
- CDP-1,2-dihexadec-9-enoylglycerol + L-Serine => CMP + H+ + Phosphatidylserine (dihexadec-9-enoyl, n-C16:1) in the cytosol. Phosphatidylserine syntase (n-C16:1) (EC 2.7.8.8), encoded by k141_1782_3.
- H+ + Phosphatidylserine (dihexadec-9-enoyl, n-C16:1) => CO2 + Phosphatidylethanolamine (dihexadec-9enoyl, n-C16:1) in the cytosol. Phosphatidylserine decarboxylase (n-C16:1) (EC 4.1.1.65), encoded by k141_244_157.
- H2O + Hexadecanoyl-phosphate (n-C16:1) => 2 H+ + Hexadecenoate (n-C16:1) + Phosphate in the cytosol. Acylphosphatase (C16:1), encoded by k141_263_47.
- 2-Acyl-sn-glycero-3-phosphoethanolamine (n-C16:1) + ATP + Hexadecenoate (n-C16:1) => AMP + Phosphatidylethanolamine (dihexadec-9enoyl, n-C16:1) + Diphosphate in the cytosol. 2-acyl-glycerophospho-ethanolamine acyltransferase (n-C16:1), encoded by k141_1056_180.
- 2-Acyl-sn-glycero-3-phosphoglycerol (n-C16:1) + ATP + Hexadecenoate (n-C16:1) => AMP + Phosphatidylglycerol (dihexadec-9-enoyl, n-C16:1) + Diphosphate in the cytosol. 2-acyl-glycerophospho-glycerol acyltransferase (n-C16:1), encoded by k141_1056_180.
- Acetol cytosol + H+ + NADH => (R)-Propane-1,2-diol + NAD+ in the cytosol. Aldose reductase (acetol), encoded by k141_229_80.
- Sn-Glycero-3-phosphocholine + H2O => Choline + Glycerol 3-phosphate + H+ in the cytosol. Glycerophosphodiester phosphodiesterase (Glycerophosphocholine) (EC 3.1.4.2, 3.1.4.46), encoded by k141_1271_87 or k141_1898_2 or k141_2146_10.
- Dodecanoyl-ACP (n-C12:0ACP) + Glycerol 3-phosphate => 1-dodecanoyl-sn-glycerol 3-phosphate + Acyl carrier protein in the cytosol. Glycerol-3-phosphate acyltransferase (C12:0) (EC 2.3.1.15), encoded by k141_1589_64 or k141_244_36 or (k141_1589_68 and k141_244_36).
- Glycerol 3-phosphate + Cis-tetradec-7-enoyl-[acyl-carrier protein] (n-C14:1) => 1-tetradec-7-enoyl-sn-glycerol 3-phosphate + Acyl carrier protein in the cytosol. Glycerol-3-phosphate acyltransferase (C14:1) (EC 2.3.1.15), encoded by k141_244_36 or (k141_1589_68 and k141_244_36).
- Glycerol 3-phosphate + Cis-hexadec-9-enoyl-[acyl-carrier protein] (n-C16:1) => 1-hexadec-9-enoyl-sn-glycerol 3-phosphate + Acyl carrier protein in the cytosol. Glycerol-3-phosphate acyltransferase (C16:1) (EC 2.3.1.15), encoded by k141_1589_64 or k141_244_36 or (k141_1589_68 and k141_244_36).
- Dihydroxyacetone phosphate + H+ + NADH <=> Glycerol 3-phosphate + NAD+ in the cytosol. Glycerol 3 phosphate dehydrogenase  NAD (EC 1.1.1.8, 1.1.1.94), encoded by k141_713_77.
- Glycerol 3-phosphate + Menaquinone 7 => Dihydroxyacetone phosphate + Menaquinol 7 in the cytosol. Glycerol 3 phosphate dehydrogenase  menaquinone 7, encoded by k141_1271_113.
- CDP-1,2-ditetradecanoylglycerol + Glycerol 3-phosphate => CMP + H+ + Phosphatidylglycerophosphate (ditetradecanoyl, n-C14:0) in the cytosol. Phosphatidylglycerol synthase (n-C14:0), encoded by k141_624_62.
- H2O + Phosphatidylglycerophosphate (ditetradecanoyl, n-C14:0) => Phosphatidylglycerol (ditetradecanoyl, n-C14:0) + Phosphate in the cytosol. Phosphatidylglycerol phosphate phosphatase (n-C14:0), encoded by k141_2386_130 or k141_360_115.
- CDP-1,2-dihexadecanoylglycerol + Glycerol 3-phosphate => CMP + H+ + Phosphatidylglycerophosphate (dihexadecanoyl, n-C16:0) in the cytosol. Phosphatidylglycerol synthase (n-C16:0) (EC 2.7.8.5), encoded by k141_624_62.
- H2O + Phosphatidylglycerophosphate (dihexadecanoyl, n-C16:0) => Phosphatidylglycerol (dihexadecanoyl, n-C16:0) + Phosphate in the cytosol. Phosphatidylglycerol phosphate phosphatase (n-C16:0) (EC 3.1.3.27), encoded by k141_2386_130 or k141_360_115.
- CDP-1,2-dioctadecanoylglycerol + Glycerol 3-phosphate => CMP + H+ + Phosphatidylglycerophosphate (dioctadecanoyl, n-C18:0) in the cytosol. Phosphatidylglycerol synthase (n-C18:0) (EC 2.7.8.5), encoded by k141_624_62.
- H2O + Phosphatidylglycerophosphate (dioctadecanoyl, n-C18:0) => Phosphatidylglycerol (dioctadecanoyl, n-C18:0) + Phosphate in the cytosol. Phosphatidylglycerol phosphate phosphatase (n-C18:0) (EC 3.1.3.27), encoded by k141_2386_130 or k141_360_115.
- CDP-1,2-dioctadec-11-enoylglycerol + Glycerol 3-phosphate => CMP + H+ + Phosphatidylglycerophosphate (dioctadec-11-enoyl, n-C18:1) in the cytosol. Phosphatidylglycerol synthase (n-C18:1) (EC 2.7.8.5), encoded by k141_624_62.
- H2O + Phosphatidylglycerophosphate (dioctadec-11-enoyl, n-C18:1) => Phosphatidylglycerol (dioctadec-11-enoyl, n-C18:1) + Phosphate in the cytosol. Phosphatidylglycerol phosphate phosphatase (n-C18:1) (EC 3.1.3.27), encoded by k141_2386_130 or k141_360_115.
- Sn-Glycero-3-phosphocholine + H2O => Choline + Glycerol 3-phosphate + H+ in the periplasm. Glycerophosphodiester phosphodiesterase (Glycerophosphocholine) (EC 3.1.4.2, 3.1.4.46), encoded by k141_2146_10.
- Glycerophosphoserine + H2O => Glycerol 3-phosphate + H+ + L-Serine in the cytosol. Glycerophosphodiester phosphodiesterase (Glycerophosphoserine) (EC 3.1.4.46), encoded by k141_1271_87 or k141_2146_10.
- Glycerophosphoserine + H2O => Glycerol 3-phosphate + H+ + L-Serine in the periplasm. Glycerophosphodiester phosphodiesterase (Glycerophosphoserine) (EC 3.1.4.46), encoded by k141_2146_10.
- Sn-Glycero-3-phospho-1-inositol + H2O => Glycerol 3-phosphate + H+ + Myo-Inositol in the cytosol. Glycerophosphodiester phosphodiesterase (Glycerophosphoinositol) (EC 3.1.4.44), encoded by k141_1271_87 or k141_1898_2 or k141_2146_10.
- Sn-Glycero-3-phospho-1-inositol + H2O => Glycerol 3-phosphate + H+ + Myo-Inositol in the periplasm. Glycerophosphodiester phosphodiesterase (Glycerophosphoinositol) (EC 3.1.4.44), encoded by k141_2146_10.
- 2-dodecanoyl-sn-glycerol 3-phosphate + H2O => Dodecanoate (n-C12:0) + Glycerol 3-phosphate + 2 H+ in the cytosol. Lysophospholipase L2 (2-acylglycerophosphotidate, n-C12:0) (EC 3.1.1.5), encoded by k141_2165_24.
- 2-tetradec-7-enoyl-sn-glycerol 3-phosphate + H2O => Glycerol 3-phosphate + 2 H+ + Tetradecenoate (n-C14:1) in the cytosol. Lysophospholipase L2 (2-acylglycerophosphotidate, n-C14:1) (EC 3.1.1.5), encoded by k141_2165_24.
- 2-hexadec-9-enoyl-sn-glycerol 3-phosphate + H2O => Glycerol 3-phosphate + 2 H+ + Hexadecenoate (n-C16:1) in the cytosol. Lysophospholipase L2 (2-acylglycerophosphotidate, n-C16:1), encoded by k141_2165_24.
- 2-Acyl-sn-glycero-3-phosphoethanolamine (n-C12:0) + H2O => Dodecanoate (n-C12:0) + Sn-Glycero-3-phosphoethanolamine + H+ in the cytosol. Lysophospholipase L2 (2-acylglycerophosphoethanolamine, n-C12:0), encoded by k141_2165_24.
- Sn-Glycero-3-phosphoethanolamine + H2O => Ethanolamine + Glycerol 3-phosphate + H+ in the cytosol. Glycerophosphodiester phosphodiesterase (Glycerophosphoethanolamine) (EC 3.1.4.2, 3.1.4.46), encoded by k141_1271_87 or k141_1898_2 or k141_2146_10 or k141_359_2.
- 2-Acyl-sn-glycero-3-phosphoethanolamine (n-C14:1) + H2O => Sn-Glycero-3-phosphoethanolamine + H+ + Tetradecenoate (n-C14:1) in the cytosol. Lysophospholipase L2 (2-acylglycerophosphoethanolamine, n-C14:1), encoded by k141_2165_24.
- 2-Acyl-sn-glycero-3-phosphoethanolamine (n-C16:1) + H2O => Sn-Glycero-3-phosphoethanolamine + H+ + Hexadecenoate (n-C16:1) in the cytosol. Lysophospholipase L2 (2-acylglycerophosphoethanolamine, n-C16:1), encoded by k141_2165_24.
- 2-Acyl-sn-glycero-3-phosphoglycerol (n-C12:0) + H2O => Dodecanoate (n-C12:0) + Glycerophosphoglycerol + H+ in the cytosol. Lysophospholipase L2 (2-acylglycerophosphoglycerol, n-C12:0), encoded by k141_2165_24.
- Glycerophosphoglycerol + H2O => Glycerol 3-phosphate + Glycerol + H+ in the cytosol. Glycerophosphodiester phosphodiesterase (Glycerophosphoglycerol) (EC 3.1.4.46), encoded by k141_1271_87 or k141_2146_10.
- 2-Acyl-sn-glycero-3-phosphoglycerol (n-C14:1) + H2O => Glycerophosphoglycerol + H+ + Tetradecenoate (n-C14:1) in the cytosol. Lysophospholipase L2 (2-acylglycerophosphoglycerol, n-C14:1), encoded by k141_2165_24.
- 2-Acyl-sn-glycero-3-phosphoglycerol (n-C16:1) + H2O => Glycerophosphoglycerol + H+ + Hexadecenoate (n-C16:1) in the cytosol. Lysophospholipase L2 (2-acylglycerophosphoglycerol, n-C16:1), encoded by k141_2165_24.
- H2O + Phosphatidylglycerophosphate (didodecanoyl, n-C12:0) => Phosphatidylglycerol (didodecanoyl, n-C12:0) + Phosphate in the periplasm. Phosphatidylglycerol phosphate phosphatase (periplasm, n-C14:0) (EC 3.1.3.27), encoded by k141_2386_130 or k141_360_115.
- 2 Phosphatidylglycerol (didodecanoyl, n-C12:0) <=> Cardiolipin (tetradodecanoyl, n-C12:0) + Glycerol in the periplasm. Cardiolipin synthase (periplasmic, n-C12:0), encoded by k141_1589_20 or k141_1592_246 or k141_360_84.
- Cardiolipin (tetradodecanoyl, n-C12:0) + H2O => H+ + 1,2-didodecanoyl-sn-glycerol 3-phosphate + Phosphatidylglycerol (didodecanoyl, n-C12:0) in the periplasm. Cardiolipin hydrolase (periplasm, n-C12:0), no gene assigned.
- H2O + 1,2-didodecanoyl-sn-glycerol 3-phosphate => 2-dodecanoyl-sn-glycerol 3-phosphate + Dodecanoate (n-C12:0) in the periplasm. Phospholipase A1 (phosphatidate, n-C12:0) (periplasm) (EC 3.1.1.32), encoded by k141_2165_28.
- H2O + 1,2-didodecanoyl-sn-glycerol 3-phosphate => 1-dodecanoyl-sn-glycerol 3-phosphate + Dodecanoate (n-C12:0) + H+ in the periplasm. Phospholipase A2 (phosphatidate, n-C12:0) (periplasm) (EC 3.1.1.4), encoded by k141_2165_28.
- 1-dodecanoyl-sn-glycerol 3-phosphate + H2O => Dodecanoate (n-C12:0) + Glycerol 3-phosphate + H+ in the periplasm. Lysophospholipase L1 (2-acylglycerophosphotidate, n-C12:0) (periplasm) (EC 3.1.1.5), encoded by k141_2386_45.
- H2O + Phosphatidylglycerol (didodecanoyl, n-C12:0) => 2-Acyl-sn-glycero-3-phosphoglycerol (n-C12:0) + Dodecanoate (n-C12:0) + H+ in the periplasm. Phospholipase A1 (phosphatidylglycerol, n-C12:0) (periplasm), encoded by k141_2165_28.
- H2O + Phosphatidylglycerol (didodecanoyl, n-C12:0) => 1-Acyl-sn-glycero-3-phosphoglycerol (n-C12:0) + Dodecanoate (n-C12:0) + H+ in the periplasm. Phospholipase A2 (phosphatidylglycerol, n-C12:0) (periplasm), encoded by k141_2165_28.
- 1-Acyl-sn-glycero-3-phosphoglycerol (n-C12:0) + H2O => Dodecanoate (n-C12:0) + Glycerophosphoglycerol + H+ in the periplasm. Lysophospholipase L1 (2-acylglycerophosphoglycerol, n-C12:0) (periplasm), encoded by k141_2386_45.
- Glycerophosphoglycerol + H2O => Glycerol 3-phosphate + Glycerol + H+ in the periplasm. Glycerophosphodiester phosphodiesterase (Glycerophosphoglycerol) (EC 3.1.4.46), encoded by k141_2146_10.
- 2 Phosphatidylglycerol (ditetradecanoyl, n-C14:0) <=> Cardiolipin (tetratetradecanoyl, n-C14:0) + Glycerol in the periplasm. Cardiolipin synthase (periplasmic, n-C14:0), encoded by k141_1589_20 or k141_1592_246 or k141_360_84.
- Cardiolipin (tetratetradecanoyl, n-C14:0) + H2O => H+ + 1,2-ditetradecanoyl-sn-glycerol 3-phosphate + Phosphatidylglycerol (ditetradecanoyl, n-C14:0) in the periplasm. Cardiolipin hydrolase (periplasm, n-C14:0), no gene assigned.
- H2O + 1,2-ditetradecanoyl-sn-glycerol 3-phosphate => 1,2-Diacyl-sn-glycerol (ditetradecanoyl, n-C14:0) + Phosphate in the periplasm. Phosphatidate phosphatase (periplasmic, n-C14:0), encoded by k141_360_115.
- H2O + Phosphatidylglycerol (ditetradecanoyl, n-C14:0) => 2-Acyl-sn-glycero-3-phosphoglycerol (n-C14:0) + H+ + Tetradecanoate (n-C14:0) in the periplasm. Phospholipase A1 (phosphatidylglycerol, n-C14:0) (periplasm), encoded by k141_2165_28.
- 2 Phosphatidylglycerol (ditetradec-7-enoyl, n-C14:1) <=> Cardiolipin (tetratetradec-7-enoyl, n-C14:1) + Glycerol in the periplasm. Cardiolipin synthase (periplasmic, n-C14:1), encoded by k141_1589_20 or k141_1592_246 or k141_360_84.
- Cardiolipin (tetratetradec-7-enoyl, n-C14:1) + H2O => H+ + 1,2-ditetradec-7-enoyl-sn-glycerol 3-phosphate + Phosphatidylglycerol (ditetradec-7-enoyl, n-C14:1) in the periplasm. Cardiolipin hydrolase (periplasm, n-C14:1), no gene assigned.
- H2O + 1,2-ditetradec-7-enoyl-sn-glycerol 3-phosphate => 2-tetradec-7-enoyl-sn-glycerol 3-phosphate + Tetradecenoate (n-C14:1) in the periplasm. Phospholipase A1 (phosphatidate, n-C14:1) (periplasm) (EC 3.1.1.32), encoded by k141_2165_28.
- H2O + 1,2-ditetradec-7-enoyl-sn-glycerol 3-phosphate => 1-tetradec-7-enoyl-sn-glycerol 3-phosphate + H+ + Tetradecenoate (n-C14:1) in the periplasm. Phospholipase A2 (phosphatidate, n-C14:1) (periplasm) (EC 3.1.1.4), encoded by k141_2165_28.
- 1-tetradec-7-enoyl-sn-glycerol 3-phosphate + H2O => Glycerol 3-phosphate + H+ + Tetradecenoate (n-C14:1) in the periplasm. Lysophospholipase L1 (2-acylglycerophosphotidate, n-C14:1) (periplasm) (EC 3.1.1.5), encoded by k141_2386_45.
- H2O + Phosphatidylglycerol (ditetradec-7-enoyl, n-C14:1) => 2-Acyl-sn-glycero-3-phosphoglycerol (n-C14:1) + H+ + Tetradecenoate (n-C14:1) in the periplasm. Phospholipase A1 (phosphatidylglycerol, n-C14:1) (periplasm), encoded by k141_2165_28.
- H2O + Phosphatidylglycerol (ditetradec-7-enoyl, n-C14:1) => 1-Acyl-sn-glycero-3-phosphoglycerol (n-C14:1) + H+ + Tetradecenoate (n-C14:1) in the periplasm. Phospholipase A2 (phosphatidylglycerol, n-C14:1) (periplasm), encoded by k141_2165_28.
- 1-Acyl-sn-glycero-3-phosphoglycerol (n-C14:1) + H2O => Glycerophosphoglycerol + H+ + Tetradecenoate (n-C14:1) in the periplasm. Lysophospholipase L1 (2-acylglycerophosphoglycerol, n-C14:1) (periplasm), encoded by k141_2386_45.
- 2 Phosphatidylglycerol (dihexadecanoyl, n-C16:0) <=> Cardiolipin (tetrahexadecanoyl, n-C16:0) + Glycerol in the periplasm. Cardiolipin synthase (periplasmic, n-C16:0), encoded by k141_1589_20 or k141_1592_246 or k141_360_84.
- Cardiolipin (tetrahexadecanoyl, n-C16:0) + H2O => H+ + 1,2-dihexadecanoyl-sn-glycerol 3-phosphate + Phosphatidylglycerol (dihexadecanoyl, n-C16:0) in the periplasm. Cardiolipin hydrolase (periplasm, n-C16:0), no gene assigned.
- H2O + 1,2-dihexadecanoyl-sn-glycerol 3-phosphate => 1,2-Diacyl-sn-glycerol (dihexadecanoyl, n-C16:0) + Phosphate in the periplasm. Phosphatidate phosphatase (periplasmic, n-C16:0) (EC 3.1.3.4), encoded by k141_360_115.
- H2O + Phosphatidylglycerol (dihexadecanoyl, n-C16:0) => 2-Acyl-sn-glycero-3-phosphoglycerol (n-C16:0) + H+ + Hexadecanoate (n-C16:0) in the periplasm. Phospholipase A1 (phosphatidylglycerol, n-C16:0) (periplasm), encoded by k141_2165_28.
- 2 Phosphatidylglycerol (dihexadec-9-enoyl, n-C16:1) <=> Cardiolipin (tetrahexadec-9-enoyl, n-C16:1) + Glycerol in the periplasm. Cardiolipin synthase (periplasmic, n-C16:1), encoded by k141_1589_20 or k141_1592_246 or k141_360_84.
- Cardiolipin (tetrahexadec-9-enoyl, n-C16:1) + H2O => H+ + 1,2-dihexadec-9-enoyl-sn-glycerol 3-phosphate + Phosphatidylglycerol (dihexadec-9-enoyl, n-C16:1) in the periplasm. Cardiolipin hydrolase (periplasm, n-C16:1), no gene assigned.
- H2O + 1,2-dihexadec-9-enoyl-sn-glycerol 3-phosphate => 2-hexadec-9-enoyl-sn-glycerol 3-phosphate + Hexadecenoate (n-C16:1) in the periplasm. Phospholipase A1 (phosphatidate, n-C16:1) (periplasm), encoded by k141_2165_28.
- H2O + 1,2-dihexadec-9-enoyl-sn-glycerol 3-phosphate => 1-hexadec-9-enoyl-sn-glycerol 3-phosphate + H+ + Hexadecenoate (n-C16:1) in the periplasm. Phospholipase A2 (phosphatidate, n-C16:1) (periplasm), encoded by k141_2165_28.
- 1-hexadec-9-enoyl-sn-glycerol 3-phosphate + H2O => Glycerol 3-phosphate + H+ + Hexadecenoate (n-C16:1) in the periplasm. Lysophospholipase L1 (2-acylglycerophosphotidate, n-C16:1) (periplasm), encoded by k141_2386_45.
- H2O + Phosphatidylglycerol (dihexadec-9-enoyl, n-C16:1) => 2-Acyl-sn-glycero-3-phosphoglycerol (n-C16:1) + H+ + Hexadecenoate (n-C16:1) in the periplasm. Phospholipase A1 (phosphatidylglycerol, n-C16:1) (periplasm), encoded by k141_2165_28.
- H2O + Phosphatidylglycerol (dihexadec-9-enoyl, n-C16:1) => 1-Acyl-sn-glycero-3-phosphoglycerol (n-C16:1) + H+ + Hexadecenoate (n-C16:1) in the periplasm. Phospholipase A2 (phosphatidylglycerol, n-C16:1) (periplasm), encoded by k141_2165_28.
- 1-Acyl-sn-glycero-3-phosphoglycerol (n-C16:1) + H2O => Glycerophosphoglycerol + H+ + Hexadecenoate (n-C16:1) in the periplasm. Lysophospholipase L1 (2-acylglycerophosphoglycerol, n-C16:1) (periplasm), encoded by k141_2386_45.
- 2 Phosphatidylglycerol (dioctadecanoyl, n-C18:0) <=> Cardiolipin (tetraoctadecanoyl, n-C18:0) + Glycerol in the periplasm. Cardiolipin synthase (periplasmic, n-C18:0), encoded by k141_1589_20 or k141_1592_246 or k141_360_84.
- Cardiolipin (tetraoctadecanoyl, n-C18:0) + H2O => H+ + 1,2-dioctadecanoyl-sn-glycerol 3-phosphate + Phosphatidylglycerol (dioctadecanoyl, n-C18:0) in the periplasm. Cardiolipin hydrolase (periplasm, n-C18:0), no gene assigned.
- H2O + 1,2-dioctadecanoyl-sn-glycerol 3-phosphate => 1,2-Diacyl-sn-glycerol (dioctadecanoyl, n-C18:0) + Phosphate in the periplasm. Phosphatidate phosphatase (periplasmic, n-C18:0), encoded by k141_360_115.
- H2O + Phosphatidylglycerol (dioctadecanoyl, n-C18:0) => 2-Acyl-sn-glycero-3-phosphoglycerol (n-C18:0) + H+ + Octadecanoate (n-C18:0) in the periplasm. Phospholipase A1 (phosphatidylglycerol, n-C18:0) (periplasm), encoded by k141_2165_28.
- 2 Phosphatidylglycerol (dioctadec-11-enoyl, n-C18:1) <=> Cardiolipin (tetraoctadec-11-enoyl, n-C18:1) + Glycerol in the periplasm. Cardiolipin synthase (periplasmic, n-C18:1), encoded by k141_1589_20 or k141_1592_246 or k141_360_84.
- Cardiolipin (tetraoctadec-11-enoyl, n-C18:1) + H2O => H+ + 1,2-dioctadec-11-enoyl-sn-glycerol 3-phosphate + Phosphatidylglycerol (dioctadec-11-enoyl, n-C18:1) in the periplasm. Cardiolipin hydrolase (periplasm, n-C18:1), no gene assigned.
- H2O + 1,2-dioctadec-11-enoyl-sn-glycerol 3-phosphate => 1,2-Diacyl-sn-glycerol (dioctadec-11-enoyl, n-C18:1) + Phosphate in the periplasm. Phosphatidate phosphatase (periplasmic, n-C18:1), encoded by k141_360_115.
- H2O + Phosphatidylglycerol (dioctadec-11-enoyl, n-C18:1) => 2-Acyl-sn-glycero-3-phosphoglycerol (n-C18:1) + H+ + Octadecenoate (n-C18:1) in the periplasm. Phospholipase A1 (phosphatidylglycerol, n-C18:1) (periplasm), encoded by k141_2165_28.
- H2O + Phosphatidylglycerophosphate (ditetradecanoyl, n-C14:0) => Phosphatidylglycerol (ditetradecanoyl, n-C14:0) + Phosphate in the periplasm. Phosphatidylglycerol phosphate phosphatase (periplasm, n-C14:0), encoded by k141_2386_130 or k141_360_115.
- H2O + Phosphatidylglycerophosphate (ditetradec-7-enoyl, n-C14:1) => Phosphatidylglycerol (ditetradec-7-enoyl, n-C14:1) + Phosphate in the periplasm. Phosphatidylglycerol phosphate phosphatase (periplasm, n-C14:1), encoded by k141_2386_130 or k141_360_115.
- H2O + Phosphatidylglycerophosphate (dihexadecanoyl, n-C16:0) => Phosphatidylglycerol (dihexadecanoyl, n-C16:0) + Phosphate in the periplasm. Phosphatidylglycerol phosphate phosphatase (periplasm, n-C16:0) (EC 3.1.3.27), encoded by k141_2386_130 or k141_360_115.
- H2O + Phosphatidylglycerophosphate (dihexadec-9-enoyl, n-C16:1) => Phosphatidylglycerol (dihexadec-9-enoyl, n-C16:1) + Phosphate in the periplasm. Phosphatidylglycerol phosphate phosphatase (periplasm, n-C16:1) (EC 3.1.3.27), encoded by k141_2386_130 or k141_360_115.
- H2O + Phosphatidylglycerophosphate (dioctadecanoyl, n-C18:0) => Phosphatidylglycerol (dioctadecanoyl, n-C18:0) + Phosphate in the periplasm. Phosphatidylglycerol phosphate phosphatase (periplasm, n-C18:0) (EC 3.1.3.27), encoded by k141_2386_130 or k141_360_115.
- H2O + Phosphatidylglycerophosphate (dioctadec-11-enoyl, n-C18:1) => Phosphatidylglycerol (dioctadec-11-enoyl, n-C18:1) + Phosphate in the periplasm. Phosphatidylglycerol phosphate phosphatase (periplasm, n-C18:1) (EC 3.1.3.27), encoded by k141_2386_130 or k141_360_115.
- H2O + Phosphatidylethanolamine (didodecanoyl, n-C12:0) => 2-Acyl-sn-glycero-3-phosphoethanolamine (n-C12:0) + Dodecanoate (n-C12:0) + H+ in the periplasm. Phospholipase A1 (phosphatidylethanolamine, n-C12:0) (periplasm), encoded by k141_2165_28.
- H2O + Phosphatidylethanolamine (ditetradecanoyl, n-C14:0) => 2-Acyl-sn-glycero-3-phosphoethanolamine (n-C14:0) + H+ + Tetradecanoate (n-C14:0) in the periplasm. Phospholipase A1 (phosphatidylethanolamine, n-C14:0) (periplasm), encoded by k141_2165_28.
- H2O + Phosphatidylethanolamine (ditetradec-7-enoyl, n-C14:1) => 2-Acyl-sn-glycero-3-phosphoethanolamine (n-C14:1) + H+ + Tetradecenoate (n-C14:1) in the periplasm. Phospholipase A1 (phosphatidylethanolamine, n-C14:1) (periplasm), encoded by k141_2165_28.
- H2O + Phosphatidylethanolamine (dihexadecanoyl, n-C16:0) => 2-Acyl-sn-glycero-3-phosphoethanolamine (n-C16:0) + H+ + Hexadecanoate (n-C16:0) in the periplasm. Phospholipase A1 (phosphatidylethanolamine, n-C16:0) (periplasm) (EC 3.1.1.32), encoded by k141_2165_28.
- H2O + Phosphatidylethanolamine (dihexadec-9enoyl, n-C16:1) => 2-Acyl-sn-glycero-3-phosphoethanolamine (n-C16:1) + H+ + Hexadecenoate (n-C16:1) in the periplasm. Phospholipase A1 (phosphatidylethanolamine, n-C16:1) (periplasm), encoded by k141_2165_28.
- H2O + Phosphatidylethanolamine (dioctadecanoyl, n-C18:0) => 2-Acyl-sn-glycero-3-phosphoethanolamine (n-C18:0) + H+ + Octadecanoate (n-C18:0) in the periplasm. Phospholipase A1 (phosphatidylethanolamine, n-C18:0) (periplasm) (EC 3.1.1.32), encoded by k141_2165_28.
- H2O + Phosphatidylethanolamine (dioctadec-11-enoyl, n-C18:1) => 2-Acyl-sn-glycero-3-phosphoethanolamine (n-C18:1) + H+ + Octadecenoate (n-C18:1) in the periplasm. Phospholipase A1 (phosphatidylethanolamine, n-C18:1) (periplasm), encoded by k141_2165_28.
- H2O + Phosphatidylethanolamine (didodecanoyl, n-C12:0) => 1-Acyl-sn-glycero-3-phosphoethanolamine (n-C12:0) + Dodecanoate (n-C12:0) + H+ in the periplasm. Phospholipase A2 (phosphatidylethanolamine, n-C12:0) (periplasm), encoded by k141_2165_28.
- 1-Acyl-sn-glycero-3-phosphoethanolamine (n-C12:0) + H2O => Dodecanoate (n-C12:0) + Sn-Glycero-3-phosphoethanolamine + H+ in the periplasm. Lysophospholipase L1 (2-acylglycerophosphoethanolamine, n-C12:0) (periplasm), encoded by k141_2386_45.
- Sn-Glycero-3-phosphoethanolamine + H2O => Ethanolamine + Glycerol 3-phosphate + H+ in the periplasm. Glycerophosphodiester phosphodiesterase (Glycerophosphoethanolamine) (EC 3.1.4.2, 3.1.4.46), encoded by k141_2146_10.
- H2O + Phosphatidylethanolamine (ditetradec-7-enoyl, n-C14:1) => 1-Acyl-sn-glycero-3-phosphoethanolamine (n-C14:1) + H+ + Tetradecenoate (n-C14:1) in the periplasm. Phospholipase A2 (phosphatidylethanolamine, n-C14:1) (periplasm), encoded by k141_2165_28.
- 1-Acyl-sn-glycero-3-phosphoethanolamine (n-C14:1) + H2O => Sn-Glycero-3-phosphoethanolamine + H+ + Tetradecenoate (n-C14:1) in the periplasm. Lysophospholipase L1 (2-acylglycerophosphoethanolamine, n-C14:1) (periplasm), encoded by k141_2386_45.
- H2O + Phosphatidylethanolamine (dihexadec-9enoyl, n-C16:1) => 1-Acyl-sn-glycero-3-phosphoethanolamine (n-C16:1) + H+ + Hexadecenoate (n-C16:1) in the periplasm. Phospholipase A2 (phosphatidylethanolamine, n-C16:1) (periplasm), encoded by k141_2165_28.
- 1-Acyl-sn-glycero-3-phosphoethanolamine (n-C16:1) + H2O => Sn-Glycero-3-phosphoethanolamine + H+ + Hexadecenoate (n-C16:1) in the periplasm. Lysophospholipase L1 (2-acylglycerophosphoethanolamine, n-C16:1) (periplasm), encoded by k141_2386_45.
- CDP-1,2-ditetradecanoylglycerol + H2O => CMP + 2 H+ + 1,2-ditetradecanoyl-sn-glycerol 3-phosphate in the cytosol. CDP-Diacylglycerol pyrophostatase (n-C14:0) (EC 3.6.1.26), encoded by k141_229_49.
- CTP + H+ + 1,2-ditetradecanoyl-sn-glycerol 3-phosphate => CDP-1,2-ditetradecanoylglycerol + Diphosphate in the cytosol. CDP-diacylglycerol synthetase (n-C14:0) (EC 2.7.7.41), encoded by k141_1306_22 or k141_1825_349.
- H2O + 1,2-ditetradecanoyl-sn-glycerol 3-phosphate => 1,2-Diacyl-sn-glycerol (ditetradecanoyl, n-C14:0) + Phosphate in the cytosol. Phosphatidate phosphatase (n-C14:0), encoded by k141_360_115.
- 1,2-Diacyl-sn-glycerol (ditetradecanoyl, n-C14:0) + ATP => ADP + H+ + 1,2-ditetradecanoyl-sn-glycerol 3-phosphate in the cytosol. Diacylglycerol kinase (n-C14:0), encoded by k141_244_37.
- CDP-1,2-dihexadecanoylglycerol + H2O => CMP + 2 H+ + 1,2-dihexadecanoyl-sn-glycerol 3-phosphate in the cytosol. CDP-Diacylglycerol pyrophostatase (n-C16:0) (EC 3.6.1.26), encoded by k141_229_49.
- CTP + H+ + 1,2-dihexadecanoyl-sn-glycerol 3-phosphate => CDP-1,2-dihexadecanoylglycerol + Diphosphate in the cytosol. CDP-diacylglycerol synthetase (n-C16:0) (EC 2.7.7.41), encoded by k141_1306_22 or k141_1825_349.
- H2O + 1,2-dihexadecanoyl-sn-glycerol 3-phosphate => 1,2-Diacyl-sn-glycerol (dihexadecanoyl, n-C16:0) + Phosphate in the cytosol. Phosphatidate phosphatase (n-C16:0) (EC 3.1.3.4), encoded by k141_360_115.
- 1,2-Diacyl-sn-glycerol (dihexadecanoyl, n-C16:0) + ATP => ADP + H+ + 1,2-dihexadecanoyl-sn-glycerol 3-phosphate in the cytosol. Diacylglycerol kinase (n-C16:0) (EC 2.7.1.107), encoded by k141_2146_163 or k141_244_37.
- CDP-1,2-dioctadecanoylglycerol + H2O => CMP + 2 H+ + 1,2-dioctadecanoyl-sn-glycerol 3-phosphate in the cytosol. CDP-Diacylglycerol pyrophostatase (n-C18:0) (EC 3.6.1.26), encoded by k141_229_49.
- CTP + H+ + 1,2-dioctadecanoyl-sn-glycerol 3-phosphate => CDP-1,2-dioctadecanoylglycerol + Diphosphate in the cytosol. CDP-diacylglycerol synthetase (n-C18:0) (EC 2.7.7.41), encoded by k141_1306_22 or k141_1825_349.
- H2O + 1,2-dioctadecanoyl-sn-glycerol 3-phosphate => 1,2-Diacyl-sn-glycerol (dioctadecanoyl, n-C18:0) + Phosphate in the cytosol. Phosphatidate phosphatase (n-C18:0), encoded by k141_360_115.
- 1,2-Diacyl-sn-glycerol (dioctadecanoyl, n-C18:0) + ATP => ADP + H+ + 1,2-dioctadecanoyl-sn-glycerol 3-phosphate in the cytosol. Diacylglycerol kinase (n-C18:0), encoded by k141_244_37.
- CDP-1,2-dioctadec-11-enoylglycerol + H2O => CMP + 2 H+ + 1,2-dioctadec-11-enoyl-sn-glycerol 3-phosphate in the cytosol. CDP-Diacylglycerol pyrophostatase (n-C18:1) (EC 3.6.1.26), encoded by k141_229_49.
- CTP + H+ + 1,2-dioctadec-11-enoyl-sn-glycerol 3-phosphate => CDP-1,2-dioctadec-11-enoylglycerol + Diphosphate in the cytosol. CDP-diacylglycerol synthetase (n-C18:1) (EC 2.7.7.41), encoded by k141_1306_22 or k141_1825_349.
- H2O + 1,2-dioctadec-11-enoyl-sn-glycerol 3-phosphate => 1,2-Diacyl-sn-glycerol (dioctadec-11-enoyl, n-C18:1) + Phosphate in the cytosol. Phosphatidate phosphatase (n-C18:1), encoded by k141_360_115.
- 1,2-Diacyl-sn-glycerol (dioctadec-11-enoyl, n-C18:1) + ATP => ADP + H+ + 1,2-dioctadec-11-enoyl-sn-glycerol 3-phosphate in the cytosol. Diacylglycerol kinase (n-C18:1), encoded by k141_244_37.

Genes: k141_1853_2, k141_1056_180, k141_1589_64, k141_1589_68, k141_1056_406, k141_229_80, k141_1056_446, k141_919_2, k141_263_47, k141_229_49, k141_1589_20, k141_1592_246, k141_360_84, k141_244_37, k141_2146_163, k141_1306_22, k141_1825_349, k141_244_36, k141_713_77, k141_1271_113, k141_1271_87, k141_1898_2, k141_2146_10, k141_359_2, k141_2386_45, k141_2165_24, k141_360_115, k141_2386_130, k141_624_62, k141_2165_28, k141_244_157, k141_1782_3

Subsystem: Glycerophospholipid metabolism